618.3 (emmamglass/ProbioticsAndWomensHealth): genome-scale metabolic model of Serratia odorifera
File 618.3.sbml in the GitHub repository emmamglass/ProbioticsAndWomensHealth.

The model has 1555 reactions, 1538 metabolites and 1731 genes. Metabolites by compartment: cytosol 1498, extracellular 40.
The model file names no subsystems; reactions are grouped by the subsystem or pathway that their identifiers have in BiGG, VMH, KEGG or MetaCyc, so a group may be only a fragment of its pathway.

Subsystems (reactions, genes):
- Reactions with no subsystem: 121, 221
- Purine metabolism: 99, 143
- Pyrimidine metabolism: 74, 76
- Fatty acid biosynthesis: 42, 43
- Arginine and proline metabolism: 41, 70
- Exchange and demand reactions: 41, 0
- Cysteine and methionine metabolism: 40, 53
- Glycine, serine and threonine metabolism: 39, 54
- Glycolysis / Gluconeogenesis: 36, 105
- Transport: 33, 0
- Glycerophospholipid metabolism: 32, 33
- Ubiquinone and other terpenoid-quinone biosynthesis: 31, 42
- Porphyrin and chlorophyll metabolism: 29, 39
- Amino sugar and nucleotide sugar metabolism: 27, 38
- Fructose and mannose metabolism: 26, 58
- Nicotinate and nicotinamide metabolism: 26, 50
- Pentose and glucuronate interconversions: 26, 43
- Galactose metabolism: 25, 36
- Pentose phosphate pathway: 25, 69
- Phenylalanine metabolism: 24, 45
- Alanine, aspartate and glutamate metabolism: 24, 43
- Valine, leucine and isoleucine degradation: 21, 18
- Phenylalanine, tyrosine and tryptophan biosynthesis: 21, 51
- Metabolism of xenobiotics by cytochrome P450: 20, 30
- Lipopolysaccharide biosynthesis: 20, 23
- Pyruvate metabolism: 19, 34
- Starch and sucrose metabolism: 18, 41
- Fatty acid elongation: 18, 6
- Folate biosynthesis: 17, 23
- Tyrosine metabolism: 17, 33
- Valine, leucine and isoleucine biosynthesis: 17, 21
- Histidine metabolism: 16, 24
- Vitamin B6 metabolism: 16, 21
- Glyoxylate and dicarboxylate metabolism: 15, 33
- Pantothenate and CoA biosynthesis: 15, 29
- One carbon pool by folate: 14, 19
- Methane metabolism: 13, 22
- Glutathione metabolism: 13, 21
- Benzoate degradation: 13, 23
- Tryptophan metabolism: 13, 23
- Citrate cycle (TCA cycle): 12, 25
- Lysine biosynthesis: 12, 26
- Limonene and pinene degradation: 11, 18
- Chlorocyclohexane and chlorobenzene degradation: 11, 12
- Terpenoid backbone biosynthesis: 11, 11
- Drug metabolism - other enzymes: 11, 12
- Inositol phosphate metabolism: 11, 19
- Fatty Acid Degradation: 10, 28
- Ascorbate and aldarate metabolism: 10, 26
- Selenocompound metabolism: 10, 41
- Riboflavin metabolism: 10, 15
- Sulfur metabolism: 10, 23
- Thiamine metabolism: 10, 12
- Propanoate metabolism: 10, 13
- beta-Alanine metabolism: 9, 15
- Butanoate metabolism: 9, 9
- Xylene degradation: 8, 7
- Peptidoglycan biosynthesis: 8, 11
- Aminobenzoate degradation: 8, 13
- Monoterpenoid biosynthesis: 7, 2
- Nitrogen metabolism: 7, 19
- Chloroalkane and chloroalkene degradation: 7, 25
- Glycerolipid metabolism: 7, 18
- Streptomycin biosynthesis: 7, 25
- Glucosinolate biosynthesis: 7, 3
- Lysine degradation: 6, 11
- Biotin metabolism: 6, 12
- Toluene degradation: 5, 6
- Cyanoamino acid metabolism: 5, 9
- Drug metabolism - cytochrome P450: 4, 30
- Geraniol degradation: 4, 5
- Styrene degradation: 4, 7
- Ether lipid metabolism: 4, 5
- D-Glutamine and D-glutamate metabolism: 4, 7
- Taurine and hypotaurine metabolism: 4, 6
- Sphingolipid metabolism: 4, 10
- Phenylpropanoid biosynthesis: 4, 7
- fatty acid beta-oxidation II (peroxisome): 3, 2
- Biosynthesis of unsaturated fatty acids: 3, 19
- Carbon fixation in photosynthetic organisms: 3, 13
- alpha-Linolenic acid metabolism: 3, 2
- Nitrotoluene degradation: 3, 4
- Steroid degradation: 3, 3
- Lipoic acid metabolism: 3, 4
- Biosynthesis of type II polyketide products: 3, 3
- Aminoacyl-tRNA biosynthesis: 2, 1
- Naphthalene degradation: 2, 17
- molybdenum cofactor biosynthesis: 2, 9
- Fluorobenzoate degradation: 2, 4
- Butirosin and neomycin biosynthesis: 2, 5
- D-Alanine metabolism: 2, 8
- Biosynthesis of ansamycins: 2, 9
- Caprolactam degradation: 2, 8
- Primary bile acid biosynthesis: 2, 1
- Steroid biosynthesis: 2, 1
- Arachidonic acid metabolism: 2, 2
- Biosynthesis of siderophore group nonribosomal peptides: 2, 2
- Novobiocin biosynthesis: 2, 1
- cyanate degradation: 1, 9
- Retinol metabolism: 1, 15
- C5-Branched dibasic acid metabolism: 1, 2
- superpathway of seleno-compound metabolism: 1, 3
- Clavulanic acid biosynthesis: 1, 2
- base-degraded thiamine salvage: 1, 1
- Ethylbenzene degradation: 1, 2
- superpathway of cytosolic glycolysis (plants), pyruvate dehydrogenase and TCA cycle: 1, 4
- N-Glycan biosynthesis: 1, 2
- pyruvate fermentation to acetate and lactate I: 1, 4
- beta-alanine biosynthesis II: 1, 2
- Phosphonate and phosphinate metabolism: 1, 1
- unsaturated, even numbered fatty acid beta-oxidation: 1, 2
- citrate lyase activation: 1, 1
- glycerol degradation V: 1, 6
- polymyxin resistance: 1, 1
- Glycosphingolipid biosynthesis - ganglio series: 1, 3
- acetyl-CoA fermentation to butanoate II: 1, 1
- superpathway of ergosterol biosynthesis I: 1, 1
- S-methyl-5'-thioadenosine degradation III: 1, 3
- superpathway of (Kdo)2-lipid A biosynthesis: 1, 3
- Kdo transfer to lipid IVA III (Chlamydia): 1, 2
- trehalose degradation I (low osmolarity): 1, 1
- lactose degradation II: 1, 3
- Carbon fixation pathways in prokaryotes: 1, 2
- enterobacterial common antigen biosynthesis: 1, 3
- Steroid hormone biosynthesis: 1, 3
- benzoyl-CoA degradation I (aerobic): 1, 1
- Biosynthesis of type II polyketide backbone: 1, 1
- itaconate biosynthesis II: 1, 1
- 4-hydroxyphenylacetate degradation: 1, 1
- Synthesis and degradation of ketone bodies: 1, 1
- ribose phosphorylation: 1, 1
- oleoresin monoterpene volatiles biosynthesis: 1, 0
- nitrate reduction I (denitrification): 1, 0
- poly(ribitol phosphate) wall teichoic acid biosynthesis I (B. subtilis): 1, 0
- rubber biosynthesis: 1, 0
- type IV lipoteichoic acid biosynthesis (S. pneumoniae): 1, 0
- L-lysine biosynthesis I: 1, 0
- 9-decynoate biosynthesis: 1, 0
- iron reduction and absorption: 1, 0

Biomass reaction Biomass Reaction: 0.4 Protein biosynthesis + 0.15 RNA transcription + 0.05 DNA replication + 0.05 Lipid + 0.2 Cell Wall polymer + 0.2 Cofactor Pool + 20 H2O + 20 ATP => Biomass + 20 ADP + 20 Phosphate